Galactose metabolism - Burkholderia cenocepacia DDS 22E-1
KEGG pathway bcen00052
Organism: Burkholderia cenocepacia DDS 22E-1 (Prokaryotes > Bacteria > Betaproteobacteria > Burkholderia)
Genes are placed on KEGG's reference pathway by orthology. The organism may not use every step.
Class: Metabolism > Carbohydrate metabolism

Galactonate degradation, De Ley-Doudoroff pathway, galactonate => glycerate-3P (module M00552, complete in this genome):
(1) D-Galactonate => 2-Dehydro-3-deoxy-D-galactonate. D-Galactonate <=> 2-Dehydro-3-deoxy-D-galactonate + H2O (R03033, EC 4.2.1.6). Catalysed by galactonate dehydratase: DM39_2757, DM39_4740.
(2) 2-Dehydro-3-deoxy-D-galactonate => 2-Dehydro-3-deoxy-6-phospho-D-galactonate. ATP + 2-Dehydro-3-deoxy-D-galactonate <=> ADP + 2-Dehydro-3-deoxy-6-phospho-D-galactonate (R03387, EC 2.7.1.58). Catalysed by 2-dehydro-3-deoxygalactonokinase: DM39_430.
(3) 2-Dehydro-3-deoxy-6-phospho-D-galactonate => D-Glyceraldehyde 3-phosphate. 2-Dehydro-3-deoxy-6-phospho-D-galactonate <=> Pyruvate + D-Glyceraldehyde 3-phosphate (R01064, EC 4.1.2.21). Catalysed by 2-dehydro-3-deoxyphosphogalactonate aldolase: DM39_431.
(4) D-Glyceraldehyde 3-phosphate => 3-Phospho-D-glyceroyl phosphate. D-Glyceraldehyde 3-phosphate + Orthophosphate + NAD+ <=> 3-Phospho-D-glyceroyl phosphate + NADH + H+ (R01061, EC 1.2.1.12). Catalysed by glyceraldehyde 3-phosphate dehydrogenase (phosphorylating): gap (DM39_450).
(5) 3-Phospho-D-glyceroyl phosphate => 3-Phospho-D-glycerate. ATP + 3-Phospho-D-glycerate <=> ADP + 3-Phospho-D-glyceroyl phosphate (R01512, EC 2.7.2.3). Catalysed by phosphoglycerate kinase: DM39_2712.

Galactose degradation, Leloir pathway, galactose => alpha-D-glucose-1P (module M00632, partly present):
(1) D-Galactose <=> alpha-D-Galactose (R10619, EC 5.1.3.3). Catalysed by aldose 1-epimerase: DM39_6299, DM39_437.
(2) alpha-D-Galactose => alpha-D-Galactose 1-phosphate. Reaction R01092. No gene is listed for this step.
(3) alpha-D-Galactose 1-phosphate + UDP-glucose <=> UDP-alpha-D-galactose + D-Glucose 1-phosphate. Reaction R00955. No gene is listed for this step.
(4) UDP-alpha-D-galactose <=> UDP-glucose. UDP-glucose <=> UDP-alpha-D-galactose (R00291, EC 5.1.3.2). Catalysed by UDP-glucose 4-epimerase: DM39_5129, galE (DM39_702), DM39_6487.

Further reactions:
* D-Tagatose 1,6-bisphosphate <=> Glycerone phosphate + D-Glyceraldehyde 3-phosphate (R01069, EC 4.1.2.40). Catalysed by D-tagatose-1,6-bisphosphate aldolase subunit GatZ/KbaZ: DM39_2680.
* alpha-D-Glucose <=> alpha-D-Glucose 6-phosphate. ATP + alpha-D-Glucose <=> ADP + alpha-D-Glucose 6-phosphate (R01786, EC 2.7.1.2). Catalysed by glucokinase: glk (DM39_790).
* Sucrose => D-Glucose + D-Fructose. Sucrose + H2O <=> D-Fructose + D-Glucose (R00801, EC 3.2.1.20). Catalysed by alpha-glucosidase: DM39_3713.
* D-Glucose 1-phosphate <=> UDP-glucose. UTP + D-Glucose 1-phosphate <=> Diphosphate + UDP-glucose (R00289, EC 2.7.7.9). Catalysed by UTP--glucose-1-phosphate uridylyltransferase: galU (DM39_3945), galU (DM39_1333), galU (DM39_6255).
* D-Glucose 1-phosphate <=> alpha-D-Glucose 6-phosphate (R00959, EC 5.4.2.2). Catalysed by phosphomannomutase / phosphoglucomutase: DM39_706, DM39_6265.

Modules complete in this genome:
* Galactonate degradation, De Ley-Doudoroff pathway, galactonate => glycerate-3P (M00552)
